# Sulfur cycle - Burkholderia pseudomallei MSHR520
KEGG pathway bpsd01320
Organism: Burkholderia pseudomallei MSHR520 (Prokaryotes > Bacteria > Betaproteobacteria > Burkholderia)
Projected from a reference pathway through KEGG orthologs, so not all of it need apply to this organism.
Class: Pathway map

Sulfur is one of the six most common chemical elements CHNOPS that constitute living organisms. This map shows a biogeochemical cycle of sulfur compounds and how different microorganisms are responsible for chemical transformations under different environments including atmospheric, hydrospheric and lithospheric environments. Details of chemical reactions and responsible enzymes are shown in map00920 for Sulfur metabolism. Here chemical transformations are represented by KEGG modules, including sulfur reduction from elemental sulfur to hydrogen sulfide by sulfur-reducing bacteria and archaea, sulfide oxidation from hydrogen sulfide to elemental sulfur by sulfur-oxidizing phototrophs, sulfur oxidataion from thiosulfate to sulfate by sulfur-oxidizing chemotrophs, dissimilatory sulfate reduction by sulfate-reducing bacteria and archaea, and assimilatory sulfate reduction by both prokaryotes and eukaryotes excluding animals.

Assimilatory sulfate reduction, sulfate => H2S (module M00176, complete in this genome)
1. Sulfate => Adenylyl sulfate. ATP + Sulfate <=> Diphosphate + Adenylyl sulfate (R00529, EC 2.7.7.4). Catalysed by sulfate adenylyltransferase subunit 1: cysN (BBX_3024); sulfate adenylyltransferase subunit 2: cysD (BBX_1728), cysD (BBX_3025).
2. Adenylyl sulfate => 3'-Phosphoadenylyl sulfate. ATP + Adenylyl sulfate <=> ADP + 3'-Phosphoadenylyl sulfate (R00509, EC 2.7.1.25). Catalysed by adenylylsulfate kinase: cysC (BBX_1542), cysC (BBX_1712), cysC (BBX_2148), cysC (BBX_4498).
3. 3'-Phosphoadenylyl sulfate => Sulfite. Thioredoxin + 3'-Phosphoadenylyl sulfate <=> Thioredoxin disulfide + Sulfite + Adenosine 3',5'-bisphosphate (R02021, EC 1.8.4.8). Catalysed by phosphoadenosine phosphosulfate reductase: BBX_3026.
4. Sulfite => Hydrogen sulfide. Hydrogen sulfide + 3 NADP+ + 3 H2O <=> Sulfite + 3 NADPH + 3 H+ (R00858, EC 1.8.1.2). Catalysed by sulfite reductase (NADPH) flavoprotein alpha-component: BBX_3695, BBX_3933; sulfite reductase (NADPH) hemoprotein beta-component: BBX_2641, BBX_3028.

Further reactions
- Thiosulfate => Tetrathionate. 2 Thiosulfate + 2 Ferricytochrome c <=> Tetrathionate + 2 Ferrocytochrome c (R00029, EC 1.8.2.2). Catalysed by thiosulfate dehydrogenase: BBX_4251.

Modules complete in this genome
- Assimilatory sulfate reduction, sulfate => H2S (M00176)
